One subsystem of AGORA2 Finegoldia magna ATCC 53516, a genome-scale metabolic model of Finegoldia magna ATCC 53516, version 2.01: 11 reactions and 1 gene.

reaction | equation | compartment | EC | gene rule | PMID
S-adenosylmethione:2-demthylmenaquinole methyltransferase (menaquinone 8) | 2-Demethylmenaquinol 8 + S-Adenosyl-L-methionine => S-Adenosyl-L-homocysteine + H+ + Menaquinol 8 | cytosol | 2.1.1.163 | - | -
S-adenosylmethione:2-demthylmenaquinone methyltransferase (menaquinone 8) | 2-Demethylmenaquinone 8 + S-Adenosyl-L-methionine <=> S-Adenosyl-L-homocysteine + H+ + Menaquinone 8 | cytosol | - | 525282.5.677.peg | -
Chorismate pyruvate lyase | chorismate => 4-hydroxybenzoate + Pyruvate | cytosol | 4.1.3.40 | - | -
Hydroxybenzoate octaprenyltransferase | 4-hydroxybenzoate + all-trans-Octaprenyl diphosphate => 3-Octaprenyl-4-hydroxybenzoate + Diphosphate | cytosol | 2.5.1.39 | - | -
Octaprenyl-hydroxybenzoate decarboxylase | 3-Octaprenyl-4-hydroxybenzoate + H+ => 2-Octaprenylphenol + CO2 | cytosol | 4.1.1.- | - | -
2-Octaprenylphenol hydroxylase (anaerobic) | 2-Octaprenylphenol + 2 ATP + 3 H2O + NAD+ => 2-Octaprenyl-6-hydroxyphenol + 2 ADP + 3 H+ + NADH + 2 phosphate | cytosol | - | - | -
2-octaprenyl-6-hydroxyphenol methylase | 2-Octaprenyl-6-hydroxyphenol + S-Adenosyl-L-methionine => 2-Octaprenyl-6-methoxyphenol + S-Adenosyl-L-homocysteine + H+ | cytosol | 2.1.1.222, 2.1.1.64 | - | -
2-octaprenyl-6-methoxyphenol hydroxylase (anaerobic) | 2-Octaprenyl-6-methoxyphenol + 2 ATP + 3 H2O + NAD+ => 2-Octaprenyl-6-methoxy-1,4-benzoquinol + 2 ADP + 3 H+ + NADH + 2 phosphate | cytosol | 1.14.13.- | - | -
2-Octaprenyl-6-methoxy-benzoquinol methylase | 2-Octaprenyl-6-methoxy-1,4-benzoquinol + S-Adenosyl-L-methionine => 2-Octaprenyl-3-methyl-6-methoxy- 1,4-benzoquinol + S-Adenosyl-L-homocysteine + H+ | cytosol | 2.1.1.201 | - | -
2-Octaprenyl-3-methyl-6-methoxy-1,4-benzoquinol hydroxylase (anaerobic) | 2-Octaprenyl-3-methyl-6-methoxy- 1,4-benzoquinol + 2 ATP + 3 H2O + NAD+ => 2-Octaprenyl-3-methyl-5-hydroxy-6-methoxy-1,4-benzoquinol + 2 ADP + 3 H+ + NADH + 2 phosphate | cytosol | 1.14.13.- | - | -
3-Dimethylubiquinonol 3-methyltransferase | 2-Octaprenyl-3-methyl-5-hydroxy-6-methoxy-1,4-benzoquinol + S-Adenosyl-L-methionine => S-Adenosyl-L-homocysteine + H+ + Ubiquinol-8 | cytosol | 2.1.1.64 | - | -

Subsystem: Ubiquinone and other terpenoid-quinone biosynthesis